Cardiolipin Biosynthesis CL(18:4(6Z,9Z,12Z,15Z)/20:5(5Z,8Z,11Z,14Z,17Z)/18:0/22:5(7Z,10Z,13Z,16Z,19Z)) (SMP0220298)

Organism: Homo sapiens
Category: Metabolite Pathway / Metabolic

Summary:
Cardiolipin (CL) is an important component of the inner mitochondrial membrane where it constitutes about 20% of the total lipid composition. It is essential for the optimal function of numerous enzymes that are involved in mitochondrial energy metabolism (Wikipedia). Cardiolipin biosynthesis occurs mainly in the mitochondria, but there also exists an alternative synthesis route for CDP-diacylglycerol that takes place in the endoplasmic reticulum. This second route may supplement this pathway. All membrane-localized enzymes are coloured dark green in the image. First, dihydroxyacetone phosphate (or glycerone phosphate) from glycolysis is used by the cytosolic enzyme glycerol-3-phosphate dehydrogenase [NAD(+)] to synthesize sn-glycerol 3-phosphate. Second, the mitochondrial outer membrane enzyme glycerol-3-phosphate acyltransferase esterifies an acyl-group to the sn-1 position of sn-glycerol 3-phosphate to form 1-acyl-sn-glycerol 3-phosphate (lysophosphatidic acid or LPA). Third, the enzyme 1-acyl-sn-glycerol-3-phosphate acyltransferase converts LPA into phosphatidic acid (PA or 1,2-diacyl-sn-glycerol 3-phosphate) by esterifying an acyl-group to the sn-2 position of the glycerol backbone. PA is then transferred to the inner mitochondrial membrane to continue cardiolipin synthesis. Fourth, magnesium-dependent phosphatidate cytidylyltransferase catalyzes the conversion of PA into CDP-diacylglycerol. Fifth, CDP-diacylglycerol--glycerol-3-phosphate 3-phosphatidyltransferase synthesizes phosphatidylglycerophosphate (PGP). Sixth, phosphatidylglycerophosphatase and protein-tyrosine phosphatase dephosphorylates PGP to form phosphatidylglycerol (PG). Last, cardiolipin synthase catalyzes the synthesis of cardiolipin by transferring a phosphatidyl group from a second CDP-diacylglycerol to PG. It requires a divalent metal cation cofactor.

Proteins:
Glycerol-3-phosphate dehydrogenase [NAD(+)], cytoplasmic (GPD1, P21695); 1-Acyl-sn-glycerol-3-phosphate acyltransferase epsilon (AGPAT5, Q9NUQ2); Phosphatidate cytidylyltransferase 2 (CDS2, O95674); CDP-diacylglycerol--glycerol-3-phosphate 3-phosphatidyltransferase, mitochondrial (PGS1, Q32NB8); Phosphatidylglycerophosphatase and protein-tyrosine phosphatase 1 (PTPMT1, Q8WUK0); Cardiolipin synthase (CRLS1, Q9UJA2); Glycerol-3-phosphate acyltransferase

Genes in the diagram:
GPAM

Metabolites:
CDP-DG(18:0/22:5(7Z,10Z,13Z,16Z,19Z)); Coenzyme A; Cytidine monophosphate; Cytidine triphosphate; Dihydroxyacetone phosphate; Eicosapentaenoyl-CoA; Glycerol 3-phosphate; Hydrogen Ion; LysoPA(18:4(6Z,9Z,12Z,15Z)/0:0); NAD; NADH; PA(18:4(6Z,9Z,12Z,15Z)/20:5(5Z,8Z,11Z,14Z,17Z)); PG(16:0/16:0); Phosphate; Pyrophosphate; Stearidonoyl-CoA; Water

Reactions among these elements:
1. Dihydroxyacetone phosphate + NADH => Glycerol 3-phosphate + NAD; catalyst: Glycerol-3-phosphate dehydrogenase [NAD(+)], cytoplasmic (GPD1)
2. Stearidonoyl-CoA + Glycerol 3-phosphate => Coenzyme A + LysoPA(18:4(6Z,9Z,12Z,15Z)/0:0); catalyst: Glycerol-3-phosphate acyltransferase (GPAM)
3. LysoPA(18:4(6Z,9Z,12Z,15Z)/0:0) + Eicosapentaenoyl-CoA => Coenzyme A + PA(18:4(6Z,9Z,12Z,15Z)/20:5(5Z,8Z,11Z,14Z,17Z)); catalyst: 1-Acyl-sn-glycerol-3-phosphate acyltransferase epsilon

References:
PMID 16678169, PMID 21173190, PMID 22409430, PMID 18238778, PMID 16460752, PMID 24549054, PMID 7772607, PMID 14702039, PMID 17974005